One subsystem of bin_055 (David-Lee86/min-com-choc), a genome-scale metabolic model of an organism or community that the file does not name: 6 reactions and 2 genes.

1. L-Leucine:2-oxoglutarate aminotransferase
   L-leucine + 2-oxoglutarate <-> L-glutamate + 4-methyl-2-oxopentanoate  (cytosol)
   Genes: bin_055_contig42_9579_10607_+

2. 3-Isopropylmalate:NAD+ oxidoreductase
   (2R,3S)-3-isopropylmalate + NAD+ -> (2S)-2-isopropyl-3-oxosuccinate + NADH + H+  (cytosol)

3. 2-Oxo-4-methyl-3-carboxypentanoate decarboxylation
   H+ + (2S)-2-isopropyl-3-oxosuccinate -> 4-methyl-2-oxopentanoate + CO2  (cytosol)

4. 3-isopropylmalate dehydratase
   (2R,3S)-3-isopropylmalate <-> 2-isopropylmaleate + H2O  (cytosol)

5. 3-isopropylmalate dehydratase
   2-isopropylmaleate + H2O <-> (2S)-2-isopropylmalate  (cytosol)

6. 3-Carboxy-3-hydroxy-4-methylpentanoate 3-methyl-2-oxobutanoate-lyase
   acetyl-CoA + 3-methyl-2-oxobutanoate + H2O -> (2S)-2-isopropylmalate + CoA + H+  (cytosol)
   Genes: bin_055_contig39_2367_4226_-

Subsystem: L-leucine biosynthesis